Alanine, aspartate and glutamate metabolism in Listeria monocytogenes La111
Subsystem of Path2Models BMID000000142253, a genome-scale metabolic model of Listeria monocytogenes La111. It holds 26 reactions and 23 genes.
The model assigns no subsystems; reactions are grouped by the KEGG pathway of their KEGG reaction, so a group may be only a fragment of its pathway. Arrows are two-way because the pipeline did not curate directions.

1. 5-phosphoribosylamine:diphosphate phospho-alpha-D-ribosyltransferase (glutamate-amidating), EC 2.4.2.14
   H2O + L-glutamine zwitterion + 5-phosphoribosyl diphosphate ⇌ diphosphate(3-) + 5-phosphonato-D-ribosylaminium(1-) + L-glutamate  (intracellular)
   Genes: BN418_2124
   KEGG R01072

2. hydrogen-carbonate:L-glutamine amido-ligase (ADP-forming, carbamate-phosphorylating), EC 6.3.5.5
   H2O + 2 ATP + L-glutamine zwitterion + bicarbonate ⇌ 2 H(+) + carbamoyl phosphate(2-) + 2 ADP + L-glutamate + phosphate  (intracellular)
   Genes: BN418_2207 or BN418_2208
   KEGG R00575

3. carbamoyl-phosphate:L-aspartate carbamoyltransferase, EC 2.1.3.2
   H(+) + N-carbamoyl-L-aspartate(2-) + phosphate ⇌ carbamoyl phosphate(2-) + L-aspartate(1-)  (intracellular)
   Genes: BN418_2211
   KEGG R01397

4. IMP:L-aspartate ligase (GDP-forming), EC 6.3.4.4
   H(+) + IMP(2-) + L-aspartate(1-) + GTP ⇌ 2 H(+) + GDP(2-) + N(6)-(1,2-dicarboxylatoethyl)-AMP(4-) + phosphate  (intracellular)
   Genes: BN418_0059
   KEGG R01135

5. N6-(1,2-dicarboxyethyl)AMP AMP-lyase (fumarate-forming), EC 4.3.2.2
   AMP + fumarate(2-) ⇌ N(6)-(1,2-dicarboxylatoethyl)-AMP(4-)  (intracellular)
   Genes: BN418_2129
   KEGG R01083

6. L-aspartate:L-glutamine amido-ligase (AMP-forming), EC 6.3.5.4
   H2O + ATP + L-glutamine zwitterion + L-aspartate(1-) ⇌ H(+) + diphosphate(3-) + AMP + L-asparagine zwitterion + L-glutamate  (intracellular)
   Genes: BN418_1967 or BN418_2329 or BN418_2074 or BN418_2078 or BN418_2081
   KEGG R00578

7. L-Asparagine amidohydrolase, EC 3.5.1.1, 3.5.1.38, 3.5.5.4
   NH4(+) + L-aspartate(1-) ⇌ L-asparagine zwitterion + H2O  (intracellular)
   Genes: BN418_2329 or BN418_1967
   KEGG R00485

8. L-aspartate:ammonia ligase (AMP-forming), EC 6.3.1.1, 6.3.5.4
   H(+) + diphosphate(3-) + AMP + L-asparagine zwitterion ⇌ NH4(+) + ATP + L-aspartate(1-)  (intracellular)
   Genes: BN418_1967 or BN418_2329
   KEGG R00483

9. L-Aspartic acid:oxygen oxidoreductase (deaminating), EC 1.4.3.15, 1.4.3.16, 1.4.3.2
   H2O + dioxygen + L-aspartate(1-) ⇌ NH4(+) + hydrogen peroxide + oxaloacetate  (intracellular)
   Genes: BN418_2437
   KEGG R00357

10. L-Alanine:NAD+ oxidoreductase (deaminating), EC 1.4.1.1
   H2O + L-alanine zwitterion + NAD(+) ⇌ H(+) + NADH(2-) + NH4(+) + pyruvate  (intracellular)
   Genes: BN418_1854
   KEGG R00396

11. Succinate-semialdehyde:NAD+ oxidoreductase, EC 1.2.1.16, 1.2.1.24
   2 H(+) + NADH(2-) + succinate(2-) ⇌ 4-oxobutanoate + H2O + NAD(+)  (intracellular)
   Genes: BN418_1109
   KEGG R00713

12. L-glutamate:NAD+ oxidoreductase (transaminating), EC 1.4.1.14
   H(+) + NADH(2-) + 2-oxoglutarate + L-glutamine zwitterion ⇌ NAD(+) + 2 L-glutamate  (intracellular)
   Genes: BN418_2074 or BN418_2078 or BN418_2081 or BN418_0642 or BN418_2279 or BN418_1967
   KEGG R00093

13. L-Aspartate:2-oxoglutarate aminotransferase, EC 2.6.1.1
   oxaloacetate + L-glutamate ⇌ 2-oxoglutarate + L-aspartate(1-)  (intracellular)
   Genes: BN418_2279
   KEGG R00355

14. L-Glutamate:NADP+ oxidoreductase (transaminating), EC 1.4.1.13
   H(+) + 2-oxoglutarate + L-glutamine zwitterion + NADPH ⇌ NADP(+) + 2 L-glutamate  (intracellular)
   Genes: BN418_2074 or BN418_2078 or BN418_2081 or BN418_0642 or BN418_2279 or BN418_1967
   KEGG R00114

15. L-Glutamate:NADP+ oxidoreductase (deaminating), EC 1.4.1.13, 1.4.1.2, 1.4.1.3, 1.4.1.4
   H2O + NADP(+) + L-glutamate ⇌ H(+) + NH4(+) + 2-oxoglutarate + NADPH  (intracellular)
   Genes: BN418_0642 or BN418_2074 or BN418_2078 or BN418_2081 or BN418_2279
   KEGG R00248

16. L-glutamate:NAD+ oxidoreductase (deaminating), EC 1.4.1.2, 1.4.1.3, 1.4.1.4
   H2O + NAD(+) + L-glutamate ⇌ H(+) + NADH(2-) + NH4(+) + 2-oxoglutarate  (intracellular)
   Genes: BN418_0642 or BN418_2074 or BN418_2078 or BN418_2081 or BN418_2279
   KEGG R00243

17. L-Alanine:2-oxoglutarate aminotransferase, EC 2.6.1.2
   pyruvate + L-glutamate ⇌ 2-oxoglutarate + L-alanine zwitterion  (intracellular)
   Genes: BN418_1854
   KEGG R00258

18. L-Alanine:glyoxylate aminotransferase, EC 2.6.1.44
   pyruvate + glycine ⇌ L-alanine zwitterion + glyoxylate  (intracellular)
   Genes: BN418_1854
   KEGG R00369

19. L-alanine:oxaloacetate aminotransferase, EC 2.6.1.12
   pyruvate + L-aspartate(1-) ⇌ L-alanine zwitterion + oxaloacetate  (intracellular)
   Genes: BN418_1854
   KEGG R00400

20. L-Glutamate:ammonia ligase (ADP-forming), EC 6.3.1.2
   H(+) + L-glutamine zwitterion + ADP + phosphate ⇌ NH4(+) + ATP + L-glutamate  (intracellular)
   Genes: BN418_1535
   KEGG R00253

21. L-glutamate 1-carboxy-lyase (4-aminobutanoate-forming), EC 4.1.1.15, 4.1.1.19
   H(+) + L-glutamate ⇌ CO(2) + 4-aminobutanoate  (intracellular)
   Genes: BN418_2881
   KEGG R00261

22. Carbon-dioxide:ammonia ligase (ADP-forming,carbamate-phosphorylating), EC 6.3.4.16
   3 H(+) + carbamoyl phosphate(2-) + 2 ADP + phosphate ⇌ CO(2) + NH4(+) + H2O + 2 ATP  (intracellular)
   Genes: BN418_0041
   KEGG R00149

23. L-Glutamine amidohydrolase, EC 1.4.1.13, 1.4.7.1, 3.5.1.2, 3.5.1.38, 4.3.3.6, 6.3.5.4, 6.3.5.5
   H2O + L-glutamine zwitterion ⇌ NH4(+) + L-glutamate  (intracellular)
   Genes: BN418_1535
   KEGG R00256

24. L-glutamine:D-fructose-6-phosphate isomerase (deaminating), EC 2.6.1.16
   L-glutamine zwitterion + beta-D-fructofuranose 6-phosphate(2-) ⇌ 2-ammonio-2-deoxy-D-glucopyranose 6-phosphate(1-) + L-glutamate  (intracellular)
   Genes: BN418_1163 or BN418_2785 or BN418_3242
   KEGG R00768

25. Succinate-semialdehyde:NADP+ oxidoreductase, EC 1.2.1.16, 1.2.1.79
   2 H(+) + succinate(2-) + NADPH ⇌ 4-oxobutanoate + H2O + NADP(+)  (intracellular)
   Genes: BN418_1109
   KEGG R00714

26. 2-(Nomega-L-arginino)succinate arginine-lyase (fumarate-forming), EC 4.3.2.1
   L-argininium(1+) + fumarate(2-) ⇌ (N(omega)-L-arginino)succinate(1-)  (intracellular)
   Genes: BN418_2515
   KEGG R01086